Threonine and Lysine Metabolism in Limosilactobacillus reuteri
Subsystem of Lreu_LR2 (Lactobacillus_reuteri_MM41A_GEM), a genome-scale metabolic model of Limosilactobacillus reuteri. It holds 15 reactions and 20 genes.
The model file names no subsystems; reactions are grouped by the subsystem or pathway that their identifiers have in BiGG, VMH, KEGG or MetaCyc, so a group may be only a fragment of its pathway.

1. Aminopropanol dehydrogenase reversible, EC 1.1.1.75, 2.3.1.37
   Aminoacetone + H+ + NADH <=> 1-Aminopropan-2-ol + NAD+  (cytosol)
   Genes: DKZ28_03960

2. Aspartate kinase, EC 2.7.2.4
   L-Aspartate + ATP <=> 4-Phospho-L-aspartate + ADP  (cytosol)
   Genes: lp_0979_missing or DKZ28_01795

3. Aspartate-semialdehyde dehydrogenase, EC 1.2.1.11
   L-Aspartate 4-semialdehyde + NADP+ + Phosphate <=> 4-Phospho-L-aspartate + H+ + NADPH  (cytosol)
   Genes: DKZ28_01830 or lp_1346_missing

4. L-allo-threonine dehydrogenase, EC 1.1.1.381
   L-Allo-threonine + NADP+ <=> L-2-Amino-3-oxobutanoate + H+ + NADPH  (cytosol)
   Genes: DKZ28_02030

5. Homoserine dehydrogenase (NADPH), EC 1.1.1.3
   L-Homoserine + NADP+ <=> L-Aspartate 4-semialdehyde + H+ + NADPH  (cytosol)
   Genes: LLMG_RS06750_missing

6. Dihydrodipicolinate synthase
   L-Aspartate 4-semialdehyde + Pyruvate => 2,3-Dihydrodipicolinate + 2 H2O + H+  (cytosol)
   Genes: DKZ28_01815 or lp_2685_missing

7. Dihydrodipicolinate reductase (NADPH), EC 1.3.1.26
   2,3-Dihydrodipicolinate + H+ + NADPH => NADP+ + 2,3,4,5-Tetrahydrodipicolinate  (cytosol)
   Genes: DKZ28_01820

8. tetrahydropicolinate succinylase, EC 2.3.1.117
   H2O [cytosol] + Succinyl-CoA [cytosol] + 2,3,4,5-Tetrahydrodipicolinate [cytosol] => CoA [cytosol] + N-Succinyl-2-L-amino-6-oxoheptanedioate [default]
   Genes: DKZ28_01805

9. succinyldiaminopimelate transaminase, EC 2.6.1.17
   2-Oxoglutarate [cytosol] + N-Succinyl-LL-2,6-diaminoheptanedioate [default] <=> L-Glutamate [cytosol] + N-Succinyl-2-L-amino-6-oxoheptanedioate [default]
   Genes: DKZ28_03380

10. succinyl diaminopimelate desuccinylase, EC 3.5.1.18
   H2O [cytosol] + N-Succinyl-LL-2,6-diaminoheptanedioate [default] => LL-2,6-Diaminoheptanedioate [cytosol] + Succinate [cytosol]
   Genes: (DKZ28_03530 or lp_1923_missing) or (DKZ28_06680 or DKZ28_03530)

11. diaminopimelate epimerase, EC 5.1.1.7
   LL-2,6-Diaminoheptanedioate <=> Meso-2,6-Diaminoheptanedioate  (cytosol)
   Genes: DKZ28_01790

12. Diaminopimelate decarboxylase, EC 4.1.1.20
   Meso-2,6-Diaminoheptanedioate + H+ => CO2 + L-Lysine  (cytosol)
   Genes: DKZ28_01800

13. lysine decarboxylase, EC 4.1.1.18
   H+ + L-Lysine => 1,5-Diaminopentane + CO2  (cytosol)
   Genes: DKZ28_01480

14. Threonine aldolase, EC 4.1.2.48, 4.1.2.5
   L-Threonine <=> Acetaldehyde + Glycine  (cytosol)
   Genes: DKZ28_07330 or b0870_missing

15. L-allo-Threonine Aldolase
   L-Allo-threonine => Acetaldehyde + Glycine  (cytosol)
   Genes: DKZ28_07330 or b0870_missing